One subsystem of Generated by homology with MetaCyc database (JunGeng/Microbiota-D3), a genome-scale metabolic model of Edwardsiella tarda: 5 reactions and 7 genes.

1. 2,3-bisphosphoglycerate-independent phosphoglycerate mutase;2,3-bisphosphoglycerate-dependent phosphoglycerate mutase;cofactor-independent phosphoglycerate mutase, EC 5.4.2.12
   2-phospho-D-glycerate <=> 3-phospho-D-glycerate  (system)
   Genes: WP_005291008.1
   Rhea 15904; KEGG R01518

2. phosphoglycerate kinase;3-phosphoglycerate kinase, EC 2.7.2.3
   ATP + 3-phospho-D-glycerate <=> ADP + 3-phospho-D-glyceroyl-phosphate  (system)
   Genes: pgk
   Rhea 14804; KEGG R01512

3. enolase;phosphoglycerate enolase;phosphopyruvate hydratase, EC 4.2.1.11
   2-phospho-D-glycerate <=> phosphoenolpyruvate + H2O  (system)
   Genes: eno
   Rhea 10167; KEGG R00658

4. pyruvate kinase, EC 2.7.1.40
   ADP + phosphoenolpyruvate + H+ => ATP + pyruvate  (system)
   Genes: pyk or pykF
   Rhea 18157; KEGG R00200

5. pyruvate dehydrogenase
   coenzyme A + NAD+ + pyruvate => acetyl-CoA + CO2 + NADH  (system)
   Genes: WP_005282735.1 or WP_005297437.1
   Rhea 28042; KEGG R00209

Genes: WP_005291008.1, eno, WP_005282735.1, WP_005297437.1, pgk, pyk, pykF

Subsystem: 1-butanol autotrophic biosynthesis (engineered)